2-Oxocarboxylic acid metabolism - Secundilactobacillus paracollinoides
KEGG pathway lpd01210
Organism: Secundilactobacillus paracollinoides (Prokaryotes > Bacteria > Bacilli > Secundilactobacillus)
The steps and any description are KEGG's general ones. This genome's genes are matched to them by orthology.
Class: Pathway map

2-Oxocarboxylic acids, also called 2-oxo acids and alpha-keto acids, are the most elementary set of metabolites that includes pyruvate (2-oxopropanoate), 2-oxobutanoate, oxaloacetate (2-oxosuccinate) and 2-oxoglutarate. This diagram illustrates the architecture of chain extension and modification reaction modules for 2-oxocarboxylic acids. The chain extension module RM001 is a tricarboxylic pathway where acetyl-CoA derived carbon is used to extend the chain length by one. The chain modification modules RM002 (including RM032) and RM033, together with a reductive amination step (RC00006 or RC00036), generate basic and branched-chain amino acids, respectively. The modification module RM030 is used in the biosynthesis of glucosinolates, a class of plant secondary metabolites, for conversion to oxime followed by addition of thio-glucose moiety. Furthermore, the chain extension from 2-oxoadipate to 2-oxosuberate is followed by coenzyme B biosynthesis in methonogenic archaea.

Citrate cycle, first carbon oxidation, oxaloacetate => 2-oxoglutarate (module M00010, complete in this genome)
1) Oxaloacetate + Acetyl-CoA => Citrate. Citrate + CoA <=> Acetyl-CoA + H2O + Oxaloacetate (R00351, EC 2.3.3.1). Catalysed by citrate synthase: AYR62_00275.
2) Citrate => Isocitrate. Citrate <=> cis-Aconitate + H2O (R01325, EC 4.2.1.3). Catalysed by aconitate hydratase: AYR62_00280. Then: Isocitrate <=> cis-Aconitate + H2O (R01900, EC 4.2.1.3). Catalysed by aconitate hydratase: AYR62_00280. Alternatively: Citrate <=> Isocitrate (R01324, EC 4.2.1.3). Catalysed by aconitate hydratase: AYR62_00280.
3) Isocitrate => 2-Oxoglutarate. Isocitrate + NADP+ <=> Oxalosuccinate + NADPH + H+ (R01899, EC 1.1.1.42). Catalysed by isocitrate dehydrogenase: AYR62_00270. Then: Oxalosuccinate <=> 2-Oxoglutarate + CO2 (R00268, EC 1.1.1.42). Catalysed by isocitrate dehydrogenase: AYR62_00270. Alternatively: Isocitrate + NADP+ <=> 2-Oxoglutarate + CO2 + NADPH + H+ (R00267, EC 1.1.1.42). Catalysed by isocitrate dehydrogenase: AYR62_00270.

Ornithine biosynthesis, glutamate => ornithine (module M00028, complete in this genome)
1) L-Glutamate => N-Acetyl-L-glutamate. Acetyl-CoA + L-Glutamate <=> CoA + N-Acetyl-L-glutamate (R00259, EC 2.3.1.1). Catalysed by glutamate N-acetyltransferase / amino-acid N-acetyltransferase: AYR62_11355; N-acetylglutamate synthase: AYR62_10795.
2) N-Acetyl-L-glutamate => N-Acetyl-L-glutamate 5-phosphate. ATP + N-Acetyl-L-glutamate <=> ADP + N-Acetyl-L-glutamate 5-phosphate (R02649, EC 2.7.2.8). Catalysed by acetylglutamate kinase: AYR62_11350.
3) N-Acetyl-L-glutamate 5-phosphate => N-Acetyl-L-glutamate 5-semialdehyde. N-Acetyl-L-glutamate 5-semialdehyde + Orthophosphate + NADP+ <=> N-Acetyl-L-glutamate 5-phosphate + NADPH + H+ (R03443, EC 1.2.1.38). Catalysed by N-acetyl-gamma-glutamyl-phosphate reductase: AYR62_11360.
4) N-Acetyl-L-glutamate 5-semialdehyde => N-Acetylornithine. N-Acetylornithine + 2-Oxoglutarate <=> N-Acetyl-L-glutamate 5-semialdehyde + L-Glutamate (R02283, EC 2.6.1.11). Catalysed by acetylornithine/N-succinyldiaminopimelate aminotransferase: argD (AYR62_11345).
5) N-Acetylornithine => L-Ornithine. N-Acetylornithine + L-Glutamate <=> L-Ornithine + N-Acetyl-L-glutamate (R02282, EC 2.3.1.35). Catalysed by glutamate N-acetyltransferase / amino-acid N-acetyltransferase: AYR62_11355.

Leucine biosynthesis, 2-oxoisovalerate => 2-oxoisocaproate (module M00432, complete in this genome)
1) 3-Methyl-2-oxobutanoic acid + Acetyl-CoA => alpha-Isopropylmalate. alpha-Isopropylmalate + CoA <=> Acetyl-CoA + 3-Methyl-2-oxobutanoic acid + H2O (R01213, EC 2.3.3.13). Catalysed by 2-isopropylmalate synthase: AYR62_11040.
2) alpha-Isopropylmalate => (2R,3S)-3-Isopropylmalate. alpha-Isopropylmalate <=> 2-Isopropylmaleate + H2O (R03968, EC 4.2.1.33). Catalysed by 3-isopropylmalate/(R)-2-methylmalate dehydratase large subunit: AYR62_11050; 3-isopropylmalate/(R)-2-methylmalate dehydratase small subunit: leuD (AYR62_11055). Then: (2R,3S)-3-Isopropylmalate <=> 2-Isopropylmaleate + H2O (R04001, EC 4.2.1.33). Catalysed by 3-isopropylmalate/(R)-2-methylmalate dehydratase large subunit: AYR62_11050; 3-isopropylmalate/(R)-2-methylmalate dehydratase small subunit: leuD.
3) (2R,3S)-3-Isopropylmalate => 4-Methyl-2-oxopentanoate. (2R,3S)-3-Isopropylmalate + NAD+ <=> (2S)-2-Isopropyl-3-oxosuccinate + NADH + H+ (R04426, EC 1.1.1.85). Catalysed by 3-isopropylmalate dehydrogenase: AYR62_11045. Then: 4-Methyl-2-oxopentanoate + CO2 <=> (2S)-2-Isopropyl-3-oxosuccinate (R01652). Non-enzymatic.

Valine/isoleucine biosynthesis, pyruvate => valine / 2-oxobutanoate => isoleucine (module M00019, partly present)
1) Pyruvate => (S)-2-Acetolactate. (S)-2-Acetolactate + CO2 <=> 2 Pyruvate (R00226, EC 2.2.1.6). Catalysed by acetolactate synthase I/II/III large subunit: AYR62_14030.
2) (S)-2-Acetolactate <=> 3-Hydroxy-3-methyl-2-oxobutanoic acid (R05071, EC 1.1.1.86). Catalysed by ketol-acid reductoisomerase: AYR62_14035.
3) 3-Hydroxy-3-methyl-2-oxobutanoic acid => (R)-2,3-Dihydroxy-3-methylbutanoate. (R)-2,3-Dihydroxy-3-methylbutanoate + NADP+ <=> 3-Hydroxy-3-methyl-2-oxobutanoic acid + NADPH + H+ (R04440, EC 1.1.1.86). Catalysed by ketol-acid reductoisomerase: AYR62_14035.
  Alternative to steps 2-3: (S)-2-Acetolactate => (R)-2,3-Dihydroxy-3-methylbutanoate. (R)-2,3-Dihydroxy-3-methylbutanoate + NADP+ <=> (S)-2-Acetolactate + NADPH + H+ (R04439, EC 1.1.1.86). Catalysed by ketol-acid reductoisomerase: AYR62_14035.
4) (R)-2,3-Dihydroxy-3-methylbutanoate => 3-Methyl-2-oxobutanoic acid. (R)-2,3-Dihydroxy-3-methylbutanoate <=> 3-Methyl-2-oxobutanoic acid + H2O (R04441, EC 4.2.1.9). Catalysed by dihydroxy-acid dehydratase: AYR62_08500, AYR62_14055.
5) 3-Methyl-2-oxobutanoic acid <=> L-Valine. L-Valine + 2-Oxoglutarate <=> 3-Methyl-2-oxobutanoic acid + L-Glutamate (R01214, EC 2.6.1.42). Catalysed by branched-chain amino acid aminotransferase: AYR62_03760.
6) New starting compound: 2-Oxobutanoate => (S)-2-Aceto-2-hydroxybutanoate. Pyruvate + 2-Oxobutanoate <=> (S)-2-Aceto-2-hydroxybutanoate + CO2 (R08648, EC 2.2.1.6). Catalysed by acetolactate synthase I/II/III large subunit: AYR62_14030.
7) (S)-2-Aceto-2-hydroxybutanoate <=> (R)-3-Hydroxy-3-methyl-2-oxopentanoate (R05069, EC 1.1.1.86). Catalysed by ketol-acid reductoisomerase: AYR62_14035.
8) (R)-3-Hydroxy-3-methyl-2-oxopentanoate => (R)-2,3-Dihydroxy-3-methylpentanoate. (R)-2,3-Dihydroxy-3-methylpentanoate + NADP+ <=> (R)-3-Hydroxy-3-methyl-2-oxopentanoate + NADPH + H+ (R05068, EC 1.1.1.86). Catalysed by ketol-acid reductoisomerase: AYR62_14035.
9) (R)-2,3-Dihydroxy-3-methylpentanoate => (S)-3-Methyl-2-oxopentanoic acid. (R)-2,3-Dihydroxy-3-methylpentanoate <=> (S)-3-Methyl-2-oxopentanoic acid + H2O (R05070, EC 4.2.1.9). Catalysed by dihydroxy-acid dehydratase: AYR62_08500, AYR62_14055.
10) (S)-3-Methyl-2-oxopentanoic acid <=> L-Isoleucine. L-Isoleucine + 2-Oxoglutarate <=> (S)-3-Methyl-2-oxopentanoic acid + L-Glutamate (R02199, EC 2.6.1.42). Catalysed by branched-chain amino acid aminotransferase: AYR62_03760.

Isoleucine biosynthesis, pyruvate => 2-oxobutanoate (module M00535, partly present)
1) Pyruvate => (R)-2-Methylmalate. Reaction R07399. No gene is listed for this step.
2) (R)-2-Methylmalate => 2-Methylmaleate. (R)-2-Methylmalate <=> 2-Methylmaleate + H2O (R03896, EC 4.2.1.35). Catalysed by 3-isopropylmalate/(R)-2-methylmalate dehydratase large subunit: AYR62_11050; 3-isopropylmalate/(R)-2-methylmalate dehydratase small subunit: leuD.
3) 2-Methylmaleate => D-erythro-3-Methylmalate. 2-Methylmaleate + H2O <=> D-erythro-3-Methylmalate (R03898, EC 4.2.1.35). Catalysed by 3-isopropylmalate/(R)-2-methylmalate dehydratase large subunit: AYR62_11050; 3-isopropylmalate/(R)-2-methylmalate dehydratase small subunit: leuD.
4) D-erythro-3-Methylmalate => 2-Oxobutanoate. 2-Oxobutanoate + CO2 + NADH + H+ <=> D-erythro-3-Methylmalate + NAD+ (R00994, EC 1.1.1.85). Catalysed by 3-isopropylmalate dehydrogenase: AYR62_11045.

Further reactions
  L-Aspartate => 4-Phospho-L-aspartate. ATP + L-Aspartate <=> ADP + 4-Phospho-L-aspartate (R00480, EC 2.7.2.4). Catalysed by aspartate kinase: AYR62_04065, AYR62_10010.
  4-Phospho-L-aspartate => L-Aspartate 4-semialdehyde. L-Aspartate 4-semialdehyde + Orthophosphate + NADP+ <=> 4-Phospho-L-aspartate + NADPH + H+ (R02291, EC 1.2.1.11). Catalysed by aspartate-semialdehyde dehydrogenase: AYR62_09975.
  2-Oxoglutarate => Succinyl-CoA. 2-Oxoglutarate + CoA + NAD+ <=> Succinyl-CoA + CO2 + NADH + H+ (R08549, EC 1.2.1.105). Catalysed by dihydrolipoyl dehydrogenase: AYR62_04630.
  2-Oxoadipate => Glutaryl-CoA. 2-Oxoadipate + CoA + NAD+ <=> Glutaryl-CoA + CO2 + NADH + H+ (R01933, EC 1.2.1.-). Catalysed by dihydrolipoyl dehydrogenase: AYR62_04630.
  2-Oxoadipate <=> L-2-Aminoadipate. L-2-Aminoadipate + 2-Oxoglutarate <=> 2-Oxoadipate + L-Glutamate (R01939, EC 2.6.1.39). Catalysed by 2-aminoadipate transaminase: AYR62_01040, AYR62_13870.
  Pyruvate => Acetyl-CoA. Pyruvate + CoA + NAD+ <=> Acetyl-CoA + CO2 + NADH + H+ (R00209, EC 1.2.1.104). Catalysed by pyruvate dehydrogenase E1 component subunit alpha: AYR62_04615; pyruvate dehydrogenase E1 component subunit beta: AYR62_04620; dihydrolipoyl dehydrogenase: AYR62_04630; pyruvate dehydrogenase E2 component (dihydrolipoyllysine-residue acetyltransferase): AYR62_04625.
  (S)-2-Acetolactate => (R)-Acetoin. (S)-2-Acetolactate <=> (R)-Acetoin + CO2 (R02948, EC 4.1.1.5). Catalysed by acetolactate decarboxylase: AYR62_11630.
  3-Methyl-2-oxobutanoic acid => 2-Methylpropanoyl-CoA. 3-Methyl-2-oxobutanoic acid + CoA + NAD+ <=> 2-Methylpropanoyl-CoA + CO2 + NADH + H+ (R01210, EC 1.2.1.25). Catalysed by dihydrolipoyl dehydrogenase: AYR62_04630.
  2-Oxobutanoate <=> (S)-2-Aminobutanoate. (S)-2-Aminobutanoate + 2-Oxoglutarate <=> 2-Oxobutanoate + L-Glutamate (R10991, EC 2.6.1.42). Catalysed by branched-chain amino acid aminotransferase: AYR62_03760.
  (S)-3-Methyl-2-oxopentanoic acid => (S)-2-Methylbutanoyl-CoA. (S)-3-Methyl-2-oxopentanoic acid + CoA + NAD+ <=> (S)-2-Methylbutanoyl-CoA + CO2 + NADH + H+ (R03171, EC 1.2.1.25). Catalysed by dihydrolipoyl dehydrogenase: AYR62_04630.
  alpha-Isopropylmalate => (2R,3S)-3-Isopropylmalate. (2R,3S)-3-Isopropylmalate <=> alpha-Isopropylmalate (R10170, EC 4.2.1.33). Catalysed by 3-isopropylmalate/(R)-2-methylmalate dehydratase large subunit: AYR62_11050; 3-isopropylmalate/(R)-2-methylmalate dehydratase small subunit: leuD.
  (2R,3S)-3-Isopropylmalate => 4-Methyl-2-oxopentanoate. (2R,3S)-3-Isopropylmalate + NAD+ <=> 4-Methyl-2-oxopentanoate + CO2 + NADH + H+ (R10052, EC 1.1.1.85). Catalysed by 3-isopropylmalate dehydrogenase: AYR62_11045.
  4-Methyl-2-oxopentanoate <=> L-Leucine. L-Leucine + 2-Oxoglutarate <=> 4-Methyl-2-oxopentanoate + L-Glutamate (R01090, EC 2.6.1.42). Catalysed by branched-chain amino acid aminotransferase: AYR62_03760.
  4-Methyl-2-oxopentanoate => 3-Methylbutanoyl-CoA. 4-Methyl-2-oxopentanoate + CoA + NAD+ <=> 3-Methylbutanoyl-CoA + CO2 + NADH + H+ (R01651, EC 1.2.1.25). Catalysed by dihydrolipoyl dehydrogenase: AYR62_04630.
  L-Alanine <=> Pyruvate. L-Alanine + Glyoxylate <=> Pyruvate + Glycine (R00369, EC 2.6.1.-). Catalysed by 2-aminoadipate transaminase: AYR62_01040, AYR62_13870.
  2-(2'-Methylthio)ethylmalic acid <=> 3-(2'-Methylthio)ethylmalic acid (R08620, EC 4.2.1.170). Catalysed by 3-isopropylmalate/(R)-2-methylmalate dehydratase large subunit: AYR62_11050.
  Links 2-Oxo-5-methylthiopentanoic acid and Homomethionine. 2-Oxo-5-methylthiopentanoic acid + L-Amino acid <=> Homomethionine + 2-Oxo acid (R08622, EC 2.6.1.-). Catalysed by branched-chain amino acid aminotransferase: AYR62_03760.
  2-(3'-Methylthio)propylmalic acid <=> 3-(3'-Methylthio)propylmalic acid (R08624, EC 4.2.1.170). Catalysed by 3-isopropylmalate/(R)-2-methylmalate dehydratase large subunit: AYR62_11050.
  Links 2-Oxo-6-methylthiohexanoic acid and Dihomomethionine. 2-Oxo-6-methylthiohexanoic acid + L-Amino acid <=> Dihomomethionine + 2-Oxo acid (R08626, EC 2.6.1.-). Catalysed by branched-chain amino acid aminotransferase: AYR62_03760.
  2-(4'-Methylthio)butylmalic acid <=> 3-(4'-Methylthio)butylmalic acid (R08628, EC 4.2.1.170). Catalysed by 3-isopropylmalate/(R)-2-methylmalate dehydratase large subunit: AYR62_11050.
  2-(5'-Methylthio)pentylmalic acid <=> 3-(5'-Methylthio)pentylmalic acid (R08634, EC 4.2.1.170). Catalysed by 3-isopropylmalate/(R)-2-methylmalate dehydratase large subunit: AYR62_11050.
  2-(6'-Methylthio)hexylmalic acid <=> 3-(6'-Methylthio)hexylmalic acid (R08641, EC 4.2.1.170). Catalysed by 3-isopropylmalate/(R)-2-methylmalate dehydratase large subunit: AYR62_11050.
  2-(7'-Methylthio)heptylmalic acid <=> 3-(7'-Methylthio)heptylmalic acid (R08645, EC 4.2.1.170). Catalysed by 3-isopropylmalate/(R)-2-methylmalate dehydratase large subunit: AYR62_11050.

Modules complete in this genome
  Ornithine biosynthesis, glutamate => ornithine (M00028)
  Citrate cycle, first carbon oxidation, oxaloacetate => 2-oxoglutarate (M00010)
  Leucine biosynthesis, 2-oxoisovalerate => 2-oxoisocaproate (M00432)
  Pyruvate oxidation, pyruvate => acetyl-CoA (M00307)

Related pathways
  Citrate cycle (TCA cycle); Arginine biosynthesis; Alanine, aspartate and glutamate metabolism; Glycine, serine and threonine metabolism; Cysteine and methionine metabolism; Valine, leucine and isoleucine biosynthesis; Lysine biosynthesis; Lysine degradation; Pyruvate metabolism; Propanoate metabolism; Methane metabolism
